Glycerophospholipid metabolism in Pseudomonas aeruginosa PAO1
Subsystem of iPae_1146 (maxm4/paSAmcs), a genome-scale metabolic model of Pseudomonas aeruginosa PAO1. It holds 57 reactions and 16 genes.

reaction | equation | compartment | EC | gene rule | PMID
GPDDA4: Glycerophosphodiester phosphodiesterase (Glycerophosphoglycerol) | H2O + Glycerophosphoglycerol => Glycerol-3-phosphate + Glycerol | cytoplasm | 3.1.4.46 | PA2352 or glpQ [PA0347] | -
G3PD: sn-Glycerol-3-phosphate(acceptor) 2-oxidoreductase | FAD + Glycerol-3-phosphate <=> FADH2 + Glycerone-phosphate | cytoplasm | 1.1.99.5 | glpD [PA3584] or PA3025 | -
GPD1: glycerol-3-phosphate dehydrogenase (NAD) | NADH + H+ + Glycerone-phosphate => NAD + Glycerol-3-phosphate | cytoplasm | 1.1.1.261, 1.1.1.94 | gpsA [PA1614] | -
CDGPTr_PA: CDPdiacylglycerol:sn-glycerol-3-phosphate 3-phosphatidyltransferase reversible | Glycerol-3-phosphate + 0.02 CDP-diacylglycerol => H+ + CMP + 0.02 Phosphatidylglycerophosphate | cytoplasm | 2.7.8.5 | pgsA [PA2584] | -
PGPPH_PA: Phosphatidylglycerophosphate phosphohydrolase | H2O + 0.02 Phosphatidylglycerophosphate => Phosphate + 0.02 Phosphatidylglycerol | cytoplasm | 3.1.3.27 | pgpA [PA4050] | -
CLPNS_PA: cardiolipin synthetase | 0.02 CDP-diacylglycerol + 0.02 Phosphatidylglycerol => H+ + CMP + 0.02 Cardiolipin | cytoplasm | 2.7.8.- | PA2155 | -
CLPNS2_PA: cardiolipin synthase reversible | 0.04 Phosphatidylglycerol => Glycerol + 0.02 Cardiolipin | cytoplasm | 2.7.8.- | cls [PA5394] | -
CLPNS160: Cardiolipin synthase (n-C16:0) | 2 Phosphatidylglycerol_dihexadecanoyl <=> Glycerol + Cardiolipin (tetrahexadecanoyl, n-C16:0) | cytoplasm | 2.7.8.- | PA2155 or cls [PA5394] | -
CLPNS161: Cardiolipin synthase (n-C16:1) | 2 Phosphatidylglycerol_dihexadec-9-enoyl <=> Glycerol + Cardiolipin (tetrahexadec-9-enoyl, n-C16:1) | cytoplasm | 2.7.8.- | PA2155 or cls [PA5394] | -
CLPNS180: Cardiolipin synthase (n-C18:0) | 2 Phosphatidylglycerol_dioctadecanoyl <=> Glycerol + Cardiolipin (tetraoctadecanoyl, n-C18:0) | cytoplasm | 2.7.8.- | PA2155 or cls [PA5394] | -
CLPNS181: Cardiolipin synthase (n-C18:1) | 2 Phosphatidylglycerol_dioctadec-11-enoyl <=> Glycerol + Cardiolipin (tetraoctadec-11-enoyl, n-C18:1) | cytoplasm | 2.7.8.- | PA2155 or cls [PA5394] | -
PGSA120: Phosphatidylglycerol synthase (n-C120) | Glycerol-3-phosphate + CDP-1,2-didodecanoylglycerol <=> CMP + Phosphatidylglycerophosphate_didodecanoyl | cytoplasm | 2.7.8.5 | pgsA [PA2584] | -
PGPP120: phosphatidylglycerol phosphate phosphatase (n-C140) | H2O + Phosphatidylglycerophosphate_didodecanoyl => H+ + Phosphate + Phosphatidylglycerol_didodecanoyl | cytoplasm | 3.1.3.27 | pgpA [PA4050] | -
PGSA140: Phosphatidylglycerol synthase (n-C140) | Glycerol-3-phosphate + CDP-1,2-ditetradecanoylglycerol <=> CMP + Phosphatidylglycerophosphate_ditetradecanoyl | cytoplasm | 2.7.8.5 | pgsA [PA2584] | -
PGPP140: phosphatidylglycerol phosphate phosphatase (n-C140) | H2O + Phosphatidylglycerophosphate_ditetradecanoyl => H+ + Phosphate + Phosphatidylglycerol_ditetradecanoyl | cytoplasm | 3.1.3.27 | pgpA [PA4050] | -
PGSA141: Phosphatidylglycerol synthase (n-C141) | Glycerol-3-phosphate + CDP-1,2-ditetradec-7-enoylglycerol <=> CMP + Phosphatidylglycerophosphate_ditetradec-7-enoyl | cytoplasm | 2.7.8.5 | pgsA [PA2584] | -
PGPP141: phosphatidylglycerol phosphate phosphatase (n-C141) | H2O + Phosphatidylglycerophosphate_ditetradec-7-enoyl => H+ + Phosphate + Phosphatidylglycerol_ditetradec-7-enoyl | cytoplasm | 3.1.3.27 | pgpA [PA4050] | -
PGSA160: Phosphatidylglycerol synthase (n-C160) | Glycerol-3-phosphate + CDP-1,2-dihexadecanoylglycerol <=> CMP + Phosphatidylglycerophosphate_dihexadecanoyl | cytoplasm | 2.7.8.5 | pgsA [PA2584] | -
PGPP160: phosphatidylglycerol phosphate phosphatase (n-C160) | H2O + Phosphatidylglycerophosphate_dihexadecanoyl => H+ + Phosphate + Phosphatidylglycerol_dihexadecanoyl | cytoplasm | 3.1.3.27 | pgpA [PA4050] | -
PGSA161: Phosphatidylglycerol synthase (n-C161) | Glycerol-3-phosphate + CDP-1,2-dihexadec-9-enoylglycerol <=> CMP + Phosphatidylglycerophosphate_dihexadec-9-enoyl | cytoplasm | 2.7.8.5 | pgsA [PA2584] | -
PGPP161: phosphatidylglycerol phosphate phosphatase (n-C161) | H2O + Phosphatidylglycerophosphate_dihexadec-9-enoyl => H+ + Phosphate + Phosphatidylglycerol_dihexadec-9-enoyl | cytoplasm | 3.1.3.27 | pgpA [PA4050] | -
PGSA180: Phosphatidylglycerol synthase (n-C180) | Glycerol-3-phosphate + CDP-1,2-dioctadecanoylglycerol <=> CMP + Phosphatidylglycerophosphate_dioctadecanoyl | cytoplasm | 2.7.8.5 | pgsA [PA2584] | -
PGPP180: phosphatidylglycerol phosphate phosphatase (n-C180) | H2O + Phosphatidylglycerophosphate_dioctadecanoyl => H+ + Phosphate + Phosphatidylglycerol_dioctadecanoyl | cytoplasm | 3.1.3.27 | pgpA [PA4050] | -
PGSA181: Phosphatidylglycerol synthase (n-C181) | Glycerol-3-phosphate + CDP-1,2-dioctadec-11-enoylglycerol <=> CMP + Phosphatidylglycerophosphate_dioctadec-11-enoyl | cytoplasm | 2.7.8.5 | pgsA [PA2584] | -
PGPP181: phosphatidylglycerol phosphate phosphatase (n-C181) | H2O + Phosphatidylglycerophosphate_dioctadec-11-enoyl => H+ + Phosphate + Phosphatidylglycerol_dioctadec-11-enoyl | cytoplasm | 3.1.3.27 | pgpA [PA4050] | -
G3PD2: glycerol-3-phosphate dehydrogenase (NADP) | H+ + NADPH + Glycerone-phosphate => NADP + Glycerol-3-phosphate | cytoplasm | 1.1.1.261, 1.1.1.94 | gpsA [PA1614] | -
CLS_C16: Cardiolipin synthase (n-C16:0 16:1) | 2 pg160161 => Glycerol + clpn160161 | cytoplasm | 2.7.8.- | PA2155 or cls [PA5394] | -
CLS_C18: Cardiolipin synthase (n-C18:0 18:1) | 2 pg180181 => Glycerol + clpn180181 | cytoplasm | 2.7.8.- | PA2155 or cls [PA5394] | -
GPDDA2: Glycerophosphodiester phosphodiesterase (Glycerophosphoethanolamine) | H2O + Glycerophosphoethanolamine => Glycerol-3-phosphate + Aminoethanol | cytoplasm | 3.1.4.2, 3.1.4.46 | glpQ [PA0347] | -
ETHAAL: ethanolamine ammonia-lyase | Aminoethanol => Acetaldehyde + NH3 | cytoplasm | 4.3.1.7 | eutB [PA4024] and PA4025 | -
GPDDA1: Glycerophosphodiester phosphodiesterase (sn-Glycero-3-phosphocholine) | H2O + Glycerophosphocholine => Glycerol-3-phosphate + Choline | cytoplasm | 3.1.4.2, 3.1.4.46 | glpQ [PA0347] | -
PCS: phosphatidylcholine synthase | Choline + CDP-diacylglycerol => CMP + Lecithin | cytoplasm | 2.7.8.24 | pcs [PA3857] | -
PLD: phospholipase D | H2O + Lecithin => Choline + 1,2-diacyl-sn-glycerol 3-phosphate | cytoplasm | 3.1.4.4 | pldA [PA3487] | -
PHCYTr_PA: phosphatidate cytidylyltransferase reversible | H+ + CTP + 0.02 1,2-diacyl-sn-glycerol 3-phosphate <=> PPi + 0.02 CDP-diacylglycerol | cytoplasm | 2.7.7.41 | cdsA [PA3651] | -
PSSA120: Phosphatidylserine syntase (n-C120) | CDP-1,2-didodecanoylglycerol + L-Serine => H+ + CMP + phosphatidylserine_didodecanoyl | cytoplasm | 2.7.8.8 | pssA [PA4693] | -
PSD120: Phosphatidylserine decarboxylase (n-C120) | 2 H+ + phosphatidylserine_didodecanoyl <=> CO2 + phosphatidylethanolamine_didodecanoyl | cytoplasm | 4.1.1.65 | psd [PA4957] | -
PSSA140: Phosphatidylserine syntase (n-C140) | CDP-1,2-ditetradecanoylglycerol + L-Serine => H+ + CMP + phosphatidylserine_ditetradecanoyl | cytoplasm | 2.7.8.8 | pssA [PA4693] | -
PSD140: Phosphatidylserine decarboxylase (n-C140) | 2 H+ + phosphatidylserine_ditetradecanoyl <=> CO2 + phosphatidylethanolamine_ditetradecanoyl | cytoplasm | 4.1.1.65 | psd [PA4957] | -
PSSA141: Phosphatidylserine syntase (n-C141) | CDP-1,2-ditetradec-7-enoylglycerol + L-Serine => H+ + CMP + phosphatidylserine_ditetradec-7-enoyl | cytoplasm | 2.7.8.8 | pssA [PA4693] | -
PSD141: Phosphatidylserine decarboxylase (n-C141) | 2 H+ + phosphatidylserine_ditetradec-7-enoyl <=> CO2 + phosphatidylethanolamine_ditetradec-7-enoyl | cytoplasm | 4.1.1.65 | psd [PA4957] | -
PSSA160: Phosphatidylserine syntase (n-C160) | L-Serine + CDP-1,2-dihexadecanoylglycerol => H+ + CMP + phosphatidylserine_dihexadecanoyl | cytoplasm | 2.7.8.8 | pssA [PA4693] | -
PSD160: Phosphatidylserine decarboxylase (n-C160) | 2 H+ + phosphatidylserine_dihexadecanoyl <=> CO2 + phosphatidylethanolamine_dihexadecanoyl | cytoplasm | 4.1.1.65 | psd [PA4957] | -
PSSA161: Phosphatidylserine syntase (n-C161) | CDP-1,2-dihexadec-9-enoylglycerol + L-Serine => H+ + CMP + phosphatidylserine_dihexadec-9-enoyl | cytoplasm | 2.7.8.8 | pssA [PA4693] | -
PSD161: Phosphatidylserine decarboxylase (n-C161) | 2 H+ + phosphatidylserine_dihexadec-9-enoyl <=> CO2 + phosphatidylethanolamine_dihexadec-9enoyl | cytoplasm | 4.1.1.65 | psd [PA4957] | -
PSSA180: Phosphatidylserine syntase (n-C180) | CDP-1,2-dioctadecanoylglycerol + L-Serine => H+ + CMP + phosphatidylserine_dioctadecanoyl | cytoplasm | 2.7.8.8 | pssA [PA4693] | -
PSD180: Phosphatidylserine decarboxylase (n-C180) | 2 H+ + phosphatidylserine_dioctadecanoyl <=> CO2 + phosphatidylethanolamine_dioctadecanoyl | cytoplasm | 4.1.1.65 | psd [PA4957] | -
PSSA181: Phosphatidylserine syntase (n-C181) | CDP-1,2-dioctadec-11-enoylglycerol + L-Serine => H+ + CMP + phosphatidylserine_dioctadec-11-enoyl | cytoplasm | 2.7.8.8 | pssA [PA4693] | -
PSD181: Phosphatidylserine decarboxylase (n-C181) | 2 H+ + phosphatidylserine_dioctadec-11-enoyl <=> CO2 + phosphatidylethanolamine_dioctadec-11-enoyl | cytoplasm | 4.1.1.65 | psd [PA4957] | -
17CAPSDC: anteisoheptadecanoyl-phosphatidylserine decarboxylase | 2 H+ + Dianteisoheptadecanoylphosphatidylserine <=> CO2 + Dianteisoheptadecanoylphosphatidylethanolamine | cytoplasm | - | psd [PA4957] | -
15CAPSDC: anteisopentadecanoyl-phosphatidylserine decarboxylase | 2 H+ + Dianteisopentadecanoylphosphatidylserine <=> CO2 + Dianteisopentadecanoylphosphatidylethanolamine | cytoplasm | - | psd [PA4957] | -
17CIPSDC: isoheptadecanoyl-phosphatidylserine decarboxylase | 2 H+ + Diisoheptadecanoylphosphatidylserine <=> CO2 + Diisoheptadecanoylphosphatidylethanolamine | cytoplasm | - | psd [PA4957] | -
16CIPSDC: isohexadecanoyl-phosphatidylserine decarboxylase | 2 H+ + Diisohexadecanoylphosphatidylserine <=> CO2 + Diisohexadecanoylphosphatidylethanolamine | cytoplasm | - | psd [PA4957] | -
15CIPSDC: isopentadecanoyl-phosphatidylserine decarboxylase | 2 H+ + Diisopentadecanoylphosphatidylserine <=> CO2 + Diisopentadecanoylphosphatidylethanolamine | cytoplasm | - | psd [PA4957] | -
14CIPSDC: isotetradecanoyl-phosphatidylserine decarboxylase | 2 H+ + Diisotetradecanoylphosphatidylserine <=> CO2 + Diisotetradecanoylphosphatidylethanolamine | cytoplasm | - | psd [PA4957] | -
PSDC_PA: phosphatidylserine decarboxylase | 0.02 ps_BS => CO2 + 0.02 Phosphatidylethanolamine | cytoplasm | 4.1.1.65 | psd [PA4957] | -
PS_DC_C16: Phosphatidylserine decarboxylase (n-C16:0 16:1) | H+ + ps160161 => CO2 + pe160161 | cytoplasm | 4.1.1.65 | psd [PA4957] | -
PS_DC_C18: Phosphatidylserine decarboxylase (n-C18:0 18:1) | H+ + ps180181 => CO2 + pe180181 | cytoplasm | 4.1.1.65 | psd [PA4957] | -